Alternate Carbon and Nitrogen source, Amines and Polyamines Metabolism in an organism or community that the file does not name
Subsystem of SRR9275506.asm1 (Gibbons-Lab/2021_microbiome_course_data), a genome-scale metabolic model of an organism or community that the file does not name. It holds 9 reactions and 1 gene.
The model file names no subsystems; reactions are grouped by the subsystem or pathway that their identifiers have in BiGG, VMH, KEGG or MetaCyc, so a group may be only a fragment of its pathway.

1. CHOLINE-SULFATASE-RXN (CHOLSH), EC 3.1.6.6
   Choline sulfate + H2O -> Choline + H+ + Sulfate  (cytosol)

2. Creatinase (CREAT)
   Creatine cytosol + H2O -> Sarcosine + Urea  (cytosol)

3. Dimethylglycine dehydrogenase (DMGDH2)
   N,N-Dimethylglycine + H2O + NAD+ <-> Formaldehyde + H+ + NADH + Sarcosine  (cytosol)

4. Sarcosine oxidase  tetrahydrofolate dependent (SARCOX2)
   O2 + Sarcosine + 5,6,7,8-Tetrahydrofolate -> Glycine + Hydrogen peroxide + 5,10-Methylenetetrahydrofolate  (cytosol)

5. Carnitine 3 dehydrogenase (CRNDH)
   L-Carnitine + NAD+ -> 3 dehydrocarnitine + H+ + NADH  (cytosol)

6. 3 oxoacid CoA transferase  Succinyl CoA dehydrocarnitine (OCOAT4)
   3 dehydrocarnitine + Succinyl-CoA -> 3 dehydrocarnitine coenzyme A + Succinate  (cytosol)

7. Glycine betaine CoA C acetyltransferase (GLYBACT1r)
   CoA + 3 dehydrocarnitine coenzyme A <-> Acetyl-CoA + Glycine betaine coenzyme A  (cytosol)

8. Glycine betaine CoA thioesterase (GLYBCOAT)
   Glycine betaine coenzyme A + H2O -> CoA + Glycine betaine + H+  (cytosol)

9. Glycine betaine demethylase (GBDM)
   Glycine betaine + H2O + O2 -> N,N-Dimethylglycine + Formaldehyde + Hydrogen peroxide  (cytosol)
   Genes: k141_8_28